AGORA2 Staphylococcus aureus M1533: Glycolysis/gluconeogenesis
Organism: Staphylococcus aureus M1533
33 reactions and 33 genes.

- H2O + Salicin 6-phosphate → 2-(Hydroxymethyl)phenol + D-Glucose 6-phosphate in the cytosol. 6-phospho-beta-glucosidase (EC 3.2.1.86), encoded by UEI_RS16290.
- D-Glucose 6-phosphate ⇌ beta-D-glucose 6-phosphate in the cytosol. alpha-D-Glucose 6-phosphate ketol-isomerase (EC 5.3.1.9), encoded by UEI_RS06360.
- beta-D-glucose 6-phosphate ⇌ D-Fructose 6-phosphate in the cytosol. beta-D-Glucose 6-phosphate ketol-isomerase (EC 5.3.1.9), encoded by UEI_RS06360.
- ATP + D-Fructose 6-phosphate → ADP + D-Fructose 1,6-bisphosphate + H+ in the cytosol. Phosphofructokinase (EC 2.7.1.11), encoded by 1158501.3.1196_22.peg.
- D-Fructose 1,6-bisphosphate ⇌ Dihydroxyacetone phosphate + Glyceraldehyde 3-phosphate in the cytosol. Fructose-Bisphosphate Aldolase (EC 4.1.2.13), encoded by 1158501.3.1602_5.peg or 1158501.3.2074_4.peg.
- Dihydroxyacetone phosphate ⇌ Glyceraldehyde 3-phosphate in the cytosol. Triose-Phosphate Isomerase (EC 5.3.1.1), encoded by 1158501.3.296_45.peg.
- Glyceraldehyde 3-phosphate + NAD+ + phosphate ⇌ 3-Phospho-D-glyceroyl phosphate + H+ + NADH in the cytosol. Glyceraldehyde-3-Phosphate Dehydrogenase (EC 1.2.1.12, 1.2.1.59), no gene assigned.
- 3-Phospho-D-glyceroyl phosphate + H2O → 3-Phospho-D-glycerate + H+ + phosphate in the cytosol. Acylphosphatase (EC 3.6.1.7), encoded by UEI_RS08545.
- 3-Phospho-D-glycerate + ATP ⇌ 3-Phospho-D-glyceroyl phosphate + ADP in the cytosol. Phosphoglycerate Kinase (EC 2.7.2.3), encoded by 1158501.3.295_30.peg.
- Glyceraldehyde 3-phosphate + NADP+ + phosphate ⇌ 3-Phospho-D-glyceroyl phosphate + H+ + NADPH in the cytosol. D-Glyceraldehyde-3-phosphate:NADP+ oxidoreductase(phosphorylating) (EC 1.2.1.13, 1.2.1.59), encoded by 1158501.3.1185_15.peg or 1158501.3.1417_12.peg.
- D-Glycerate 2-phosphate ⇌ 3-Phospho-D-glycerate in the cytosol. Phosphoglycerate Mutase (EC 5.4.2.1, 5.4.2.11, 5.4.2.12), encoded by 1158501.3.1888_33.peg or 1158501.3.297_34.peg.
- D-Fructose 1,6-bisphosphate + H2O → D-Fructose 6-phosphate + phosphate in the cytosol. Fructose-Bisphosphatase (EC 3.1.3.11), encoded by 1158501.3.1982_9.peg.
- D-Glucose 6-phosphate ⇌ D-Fructose 6-phosphate in the cytosol. Glucose-6-Phosphate Isomerase (EC 5.3.1.9), encoded by 1158501.3.456_27.peg.
- D-Glucose 1-phosphate ⇌ D-Glucose 6-phosphate in the cytosol. Phosphoglucomutase (EC 5.4.2.2, 5.4.2.5, 5.4.2.8), no gene assigned.
- H2O + Salicin 6-phosphate → 2-(Hydroxymethyl)phenol + beta-D-glucose 6-phosphate in the cytosol. Salicin 6 phosphate glucohydrolase (EC 3.2.1.86), encoded by UEI_RS16290.
- Arbutin 6-phosphate + H2O → D-Glucose 6-phosphate + Hydroquinone in the cytosol. Arbutin 6-phosphate glucohydrolase (EC 3.2.1.86), encoded by UEI_RS16290.
- Arbutin 6-phosphate + H2O → beta-D-glucose 6-phosphate + Hydroquinone in the cytosol. Arbutin 6-phosphate glucohydrolase (EC 3.2.1.86), encoded by UEI_RS16290.
- Ethanol + NAD+ ⇌ Acetaldehyde + H+ + NADH in the cytosol. alcohol dehydrogenase (ethanol) (EC 1.1.1.1, 1.1.1.71), encoded by UEI_RS15710 or UEI_RS04710.
- Acetaldehyde + H2O + NAD+ → Acetate + 2 H+ + NADH in the cytosol. Aldehyde Dehydrogenase (Acetaldehyde, NAD) (EC 1.2.1.3, 1.2.1.5), encoded by UEI_RS12120 or UEI_RS11225.
- Acetate + ATP + CoA → Acetyl-CoA + AMP + Diphosphate in the cytosol. Acetyl Coenzyme A Synthetase (EC 6.2.1.1), encoded by UEI_RS10125.
- S-Acetyldihydrolipoamide + CoA ⇌ Acetyl-CoA + dihydrolipoamide in the cytosol. pyruvate dehydrogenase (dihydrolipoamide) reversible (EC 2.3.1.12), encoded by UEI_RS07010.
- dihydrolipoamide + NAD+ → H+ + lipoamide + NADH in the cytosol. pyruvate dehydrogenase (dihydrolipoamide dehydrogenase) (EC 1.8.1.4), encoded by UEI_RS09090 or UEI_RS07015 or UEI_RS04655.
- Acetaldehyde + Thiamine diphosphate ⇌ Hydroxy ethyl Thiamin diphosphate in the cytosol. Thiamin diphosphate carboxylase, encoded by UEI_RS15905.
- D-Glyceraldehyde + H2O + NAD+ → D-glycerate + 2 H+ + NADH in the cytosol. aldehyde dehydrogenase D glyceraldehyde NAD, encoded by UEI_RS12120 or UEI_RS11225.
- 6-Phospho-beta-D-glucosyl-(1,4)-D-glucose + H2O → D-Glucose 6-phosphate + D-glucose in the cytosol. 6-phospho-beta-glucosidase (EC 3.2.1.86), encoded by UEI_RS16290.
- beta D-glucose ⇌ D-glucose in the cytosol. aldose 1-epimerase (glucose), reversible (EC 5.1.3.3), encoded by UEI_RS13180.
- ATP + D-glucose → ADP + D-Glucose 6-phosphate + H+ in the cytosol. Hexokinase (D-Glucose:ATP) (EC 2.7.1.1, 2.7.1.2), encoded by UEI_RS09230.
- D-Glycerate 2-phosphate ⇌ H2O + Phosphoenolpyruvate in the cytosol. Enolase (EC 4.2.1.11), encoded by 1158501.3.298_3.peg.
- ADP + H+ + Phosphoenolpyruvate → ATP + Pyruvate in the cytosol. Pyruvate Kinase (EC 2.7.1.40), encoded by 1158501.3.1195_36.peg.
- L-lactate + NAD+ ⇌ H+ + NADH + Pyruvate in the cytosol. L-Lactate Dehydrogenase (EC 1.1.1.27), encoded by UEI_RS16165 or UEI_RS14480.
- ATP + D-Fructose 1-phosphate → ADP + D-Fructose 1,6-bisphosphate + H+ in the cytosol. fructose-1-phosphate kinase (EC 2.7.1.56), encoded by UEI_RS05175 and UEI_RS12490.
- ATP + beta D-glucose → ADP + beta-D-glucose 6-phosphate + H+ in the cytosol. ATPD-glucose 6-phosphotransferase (EC 2.7.1.1), encoded by UEI_RS09230.
- ATP + D-Tagatose 6-phosphate → ADP + H+ + D-Tagatose 1,6-biphosphate in the cytosol. Phosphofructokinase (EC 2.7.1.11), encoded by (UEI_RS12490 and UEI_RS05175) or UEI_RS09955.